Model Exported from COBRA Toolbox (emilpaulitz/PCM): MetaCyc:Calvin-Benson-Bassham cycle
Organism: an organism or community that the file does not name
35 reactions and 20 genes.

reaction | equation | compartment | EC | gene rule | PMID
R00762: D-Fructose-1,6-bisphosphate 1-phosphohydrolase | H2O, water + Fructose 1,6-bisphosphate + 4.18011 prot_G00711 => Orthophosphate + 2 H+, proton + D-Fructose 6-phosphate | chloroplast | 3.1.3.11 | ATAre_1_3G49110 | -
R01063_EXP_1: D-glyceraldehyde-3-phosphate:NADP+ oxidoreductase (phosphorylating) | Nicotinamide adenine dinucleotide phosphate - reduced + H+, proton + 3-Phospho-D-glyceroyl phosphate + 0.0234215 prot_G00762 => Nicotinamide adenine dinucleotide phosphate + Orthophosphate + Glyceraldehyde 3-phosphate | chloroplast | 1.2.1.13, 1.2.1.59 | ATAre_1_3G35460 | -
R01015: D-glyceraldehyde-3-phosphate aldose-ketose-isomerase | Glyceraldehyde 3-phosphate + 0.00227585 prot_G00463 => glycerone phosphate | chloroplast | 5.3.1.1 | ATAre_1_2G20640 | -
R01015_REV: D-glyceraldehyde-3-phosphate aldose-ketose-isomerase (reversible) | glycerone phosphate + 0.00710571 prot_G00463 => Glyceraldehyde 3-phosphate | chloroplast | 5.3.1.1 | ATAre_1_2G20640 | -
R01067_EXP_1: D-Fructose 6-phosphate:D-glyceraldehyde-3-phosphate glycolaldehyde transferase | D-Fructose 6-phosphate + Glyceraldehyde 3-phosphate + 0.173234 prot_G00425 => 2 H+, proton + Xylulose 5-phosphate + Erythrose 4-phosphate | chloroplast | 2.2.1.1 | ATAre_1_2G43450 | -
R01063_EXP_2: D-glyceraldehyde-3-phosphate:NADP+ oxidoreductase (phosphorylating) | Nicotinamide adenine dinucleotide phosphate - reduced + H+, proton + 3-Phospho-D-glyceroyl phosphate + 0.0262483 prot_G00182 + 0.0236118 prot_G00274 => Nicotinamide adenine dinucleotide phosphate + Orthophosphate + Glyceraldehyde 3-phosphate | chloroplast | 1.2.1.13, 1.2.1.59 | ATAre_1_1G21780 and ATAre_1_1G41540 | -
R01067_EXP_2: D-Fructose 6-phosphate:D-glyceraldehyde-3-phosphate glycolaldehyde transferase | D-Fructose 6-phosphate + Glyceraldehyde 3-phosphate + 0.173354 prot_G00830 => 2 H+, proton + Xylulose 5-phosphate + Erythrose 4-phosphate | chloroplast | 2.2.1.1 | ATAre_1_3G55450 | -
R01063_EXP_3: D-glyceraldehyde-3-phosphate:NADP+ oxidoreductase (phosphorylating) | Nicotinamide adenine dinucleotide phosphate - reduced + H+, proton + 3-Phospho-D-glyceroyl phosphate + 0.0236118 prot_G00274 + 0.0234215 prot_G00762 => Nicotinamide adenine dinucleotide phosphate + Orthophosphate + Glyceraldehyde 3-phosphate | chloroplast | 1.2.1.13, 1.2.1.59 | ATAre_1_1G21780 and ATAre_1_3G35460 | -
R01068_REV_EXP_1: D-fructose-1,6-bisphosphate D-glyceraldehyde-3-phosphate-lyase (glycerone-phosphate-forming) (reversible) | 4 H+, proton + glycerone phosphate + Glyceraldehyde 3-phosphate + 1.22417 prot_G00621 => Fructose 1,6-bisphosphate | chloroplast | 4.1.2.13 | ATAre_1_2G10120 | -
R01068_EXP_1: D-fructose-1,6-bisphosphate D-glyceraldehyde-3-phosphate-lyase (glycerone-phosphate-forming) | Fructose 1,6-bisphosphate + 0.151835 prot_G00621 => 4 H+, proton + glycerone phosphate + Glyceraldehyde 3-phosphate | chloroplast | 4.1.2.13 | ATAre_1_2G10120 | -
R01063_EXP_4: D-glyceraldehyde-3-phosphate:NADP+ oxidoreductase (phosphorylating) | Nicotinamide adenine dinucleotide phosphate - reduced + H+, proton + 3-Phospho-D-glyceroyl phosphate + 0.0262483 prot_G00182 + 0.0234215 prot_G00762 => Nicotinamide adenine dinucleotide phosphate + Orthophosphate + Glyceraldehyde 3-phosphate | chloroplast | 1.2.1.13, 1.2.1.59 | ATAre_1_1G41540 and ATAre_1_3G35460 | -
R01068_REV_EXP_2: D-fructose-1,6-bisphosphate D-glyceraldehyde-3-phosphate-lyase (glycerone-phosphate-forming) (reversible) | 4 H+, proton + glycerone phosphate + Glyceraldehyde 3-phosphate + 1.23965 prot_G00488 => Fructose 1,6-bisphosphate | chloroplast | 4.1.2.13 | ATAre_1_2G20810 | -
R01068_EXP_2: D-fructose-1,6-bisphosphate D-glyceraldehyde-3-phosphate-lyase (glycerone-phosphate-forming) | Fructose 1,6-bisphosphate + 0.153755 prot_G00488 => 4 H+, proton + glycerone phosphate + Glyceraldehyde 3-phosphate | chloroplast | 4.1.2.13 | ATAre_1_2G20810 | -
R01067_REV_EXP_1: D-Fructose 6-phosphate:D-glyceraldehyde-3-phosphate glycolaldehyde transferase (reversible) | 2 H+, proton + Xylulose 5-phosphate + Erythrose 4-phosphate + 0.173234 prot_G00425 => D-Fructose 6-phosphate + Glyceraldehyde 3-phosphate | chloroplast | 2.2.1.1 | ATAre_1_2G43450 | -
R01068_REV_EXP_3: D-fructose-1,6-bisphosphate D-glyceraldehyde-3-phosphate-lyase (glycerone-phosphate-forming) (reversible) | 4 H+, proton + glycerone phosphate + Glyceraldehyde 3-phosphate + 1.24274 prot_G01188 => Fructose 1,6-bisphosphate | chloroplast | 4.1.2.13 | ATAre_1_4G45470 | -
R01068_EXP_3: D-fructose-1,6-bisphosphate D-glyceraldehyde-3-phosphate-lyase (glycerone-phosphate-forming) | Fructose 1,6-bisphosphate + 0.154139 prot_G01188 => 4 H+, proton + glycerone phosphate + Glyceraldehyde 3-phosphate | chloroplast | 4.1.2.13 | ATAre_1_4G45470 | -
R01067_REV_EXP_2: D-Fructose 6-phosphate:D-glyceraldehyde-3-phosphate glycolaldehyde transferase (reversible) | 2 H+, proton + Xylulose 5-phosphate + Erythrose 4-phosphate + 0.173354 prot_G00830 => D-Fructose 6-phosphate + Glyceraldehyde 3-phosphate | chloroplast | 2.2.1.1 | ATAre_1_3G55450 | -
R01829_REV_EXP_1: sedoheptulose 1,7-bisphosphate D-glyceraldehyde-3-phosphate-lyase (reversible) | glycerone phosphate + Erythrose 4-phosphate + 1.22417 prot_G00621 => Sedoheptulose 1,7-bisphosphate | chloroplast | 4.1.2.13 | ATAre_1_2G10120 | -
R01829_EXP_1: sedoheptulose 1,7-bisphosphate D-glyceraldehyde-3-phosphate-lyase | Sedoheptulose 1,7-bisphosphate + 3264.44 prot_G00621 => glycerone phosphate + Erythrose 4-phosphate | chloroplast | 4.1.2.13 | ATAre_1_2G10120 | -
R01829_REV_EXP_2: sedoheptulose 1,7-bisphosphate D-glyceraldehyde-3-phosphate-lyase (reversible) | glycerone phosphate + Erythrose 4-phosphate + 1.23965 prot_G00488 => Sedoheptulose 1,7-bisphosphate | chloroplast | 4.1.2.13 | ATAre_1_2G20810 | -
R01829_EXP_2: sedoheptulose 1,7-bisphosphate D-glyceraldehyde-3-phosphate-lyase | Sedoheptulose 1,7-bisphosphate + 3305.74 prot_G00488 => glycerone phosphate + Erythrose 4-phosphate | chloroplast | 4.1.2.13 | ATAre_1_2G20810 | -
R01829_REV_EXP_3: sedoheptulose 1,7-bisphosphate D-glyceraldehyde-3-phosphate-lyase (reversible) | glycerone phosphate + Erythrose 4-phosphate + 1.24274 prot_G01188 => Sedoheptulose 1,7-bisphosphate | chloroplast | 4.1.2.13 | ATAre_1_4G45470 | -
R01829_EXP_3: sedoheptulose 1,7-bisphosphate D-glyceraldehyde-3-phosphate-lyase | Sedoheptulose 1,7-bisphosphate + 3313.98 prot_G01188 => glycerone phosphate + Erythrose 4-phosphate | chloroplast | 4.1.2.13 | ATAre_1_4G45470 | -
R01845: Sedoheptulose 1,7-bisphosphate 1-phosphohydrolase | H2O, water + Sedoheptulose 1,7-bisphosphate + 2.33591 prot_G00825 => Orthophosphate + Sedoheptulose 7-phosphate | chloroplast | 3.1.3.11, 3.1.3.37 | ATAre_1_3G50820 | -
R01529_REV: D-Ribulose-5-phosphate 3-epimerase (reversible) | Xylulose 5-phosphate + 0.000975235 prot_G01492 => Ribulose 5-phosphate | chloroplast | 5.1.3.1 | ATAre_1_5G59150 | -
R01529: D-Ribulose-5-phosphate 3-epimerase | Ribulose 5-phosphate + 0.000975235 prot_G01492 => Xylulose 5-phosphate | chloroplast | 5.1.3.1 | ATAre_1_5G59150 | -
Ru5PK_h: Ru5P kinase | Adenosine 5-triphosphate + Ribulose 5-phosphate + 0.0168559 prot_G00403 => Adenosine 5-diphosphate + H+, proton + Ribulose 1,5-bisphosphate | chloroplast | 2.7.1.19 | ATAre_1_1G38300 | -
R01512_REV_EXP_1: ATP:3-phospho-D-glycerate 1-phosphotransferase (reversible) | Adenosine 5-diphosphate + 3-Phospho-D-glyceroyl phosphate + 0.00435941 prot_G00121 => Adenosine 5-triphosphate + 3-Phosphoglycerate | chloroplast | 2.7.2.3 | ATAre_1_1G50000 | -
R01512_EXP_1: ATP:3-phospho-D-glycerate 1-phosphotransferase | Adenosine 5-triphosphate + 3-Phosphoglycerate + 0.135518 prot_G00121 => Adenosine 5-diphosphate + 3-Phospho-D-glyceroyl phosphate | chloroplast | 2.7.2.3 | ATAre_1_1G50000 | -
R01512_REV_EXP_2: ATP:3-phospho-D-glycerate 1-phosphotransferase (reversible) | Adenosine 5-diphosphate + 3-Phospho-D-glyceroyl phosphate + 0.00436922 prot_G00924 => Adenosine 5-triphosphate + 3-Phosphoglycerate | chloroplast | 2.7.2.3 | ATAre_1_3G21500 | -
R01512_EXP_2: ATP:3-phospho-D-glycerate 1-phosphotransferase | Adenosine 5-triphosphate + 3-Phosphoglycerate + 0.135823 prot_G00924 => Adenosine 5-diphosphate + 3-Phospho-D-glyceroyl phosphate | chloroplast | 2.7.2.3 | ATAre_1_3G21500 | -
RBC_h_EXP_1: RuBisCO | H2O, water + Ribulose 1,5-bisphosphate + CO2, carbon dioxide + 1.14905 prot_G00336 + 3.58774 prot_O03042 => 2 H+, proton + 2 3-Phosphoglycerate + rubisco carboxylation/oxygenation constraint | chloroplast | 4.1.1.39 | ATAre_1_1G58820 and AtCg00490 | -
RBC_h_EXP_2: RuBisCO | H2O, water + Ribulose 1,5-bisphosphate + CO2, carbon dioxide + 1.15244 prot_G01297 + 3.58774 prot_O03042 => 2 H+, proton + 2 3-Phosphoglycerate + rubisco carboxylation/oxygenation constraint | chloroplast | 4.1.1.39 | ATAre_1_5G37360 and AtCg00490 | -
RBC_h_EXP_3: RuBisCO | H2O, water + Ribulose 1,5-bisphosphate + CO2, carbon dioxide + 1.15461 prot_G01460 + 3.58774 prot_O03042 => 2 H+, proton + 2 3-Phosphoglycerate + rubisco carboxylation/oxygenation constraint | chloroplast | 4.1.1.39 | ATAre_1_5G37370 and AtCg00490 | -
RBC_h_EXP_4: RuBisCO | H2O, water + Ribulose 1,5-bisphosphate + CO2, carbon dioxide + 1.15129 prot_G01468 + 3.58774 prot_O03042 => 2 H+, proton + 2 3-Phosphoglycerate + rubisco carboxylation/oxygenation constraint | chloroplast | 4.1.1.39 | ATAre_1_5G37380 and AtCg00490 | -

Genes: ATAre_1_3G49110, ATAre_1_2G20640, ATAre_1_3G35460, ATAre_1_1G21780, ATAre_1_1G41540, ATAre_1_2G43450, ATAre_1_3G55450, ATAre_1_2G10120, ATAre_1_2G20810, ATAre_1_4G45470, ATAre_1_1G50000, ATAre_1_3G21500, ATAre_1_5G59150, ATAre_1_3G50820, ATAre_1_1G58820, AtCg00490, ATAre_1_5G37360, ATAre_1_5G37370, ATAre_1_5G37380, ATAre_1_1G38300